AGORA2 Bacteroides sp D1: Glycerophospholipid metabolism
Organism: Bacteroides sp D1
109 reactions and 27 genes.

1. 1-tetradecanoyl-sn-glycerol 3-phosphate O-acyltransferase (n-C12:0) (AGPAT120), EC 2.3.1.51
   1-acyl-sn-glycerol 3-phosphate(2-) + Dodecanoyl-ACP (n-C12:0ACP) → acyl carrier protein + 1,2-didodecanoyl-sn-glycerol 3-phosphate  (cytosol)
   Genes: 556258.5.peg.1381 or 556258.5.peg.1935

2. 2-methylbutanoyl-CoA[acyl-carrier-protein] transferase (2MBCOATA), EC 2.3.1.180
   2-methylbutanoyl-CoA(4-) + acyl carrier protein ⇌ 2-methylbutanoyl-ACP,2-methylbutyryl-ACP + CoA  (cytosol)
   Genes: 556258.5.peg.4160

3. 14-methyl-hexa-decanoyl-ACP[acyl-carrier-protein] transferase (AIHPDCOATA), EC 2.3.1.180
   14-methyl-hexa-decanoyl-ACP + CoA ⇌ acyl carrier protein + fa12coa,Anteiso-C17:0 CoA Anteisoheptadecanoyl-CoA  (cytosol)
   Genes: 556258.5.peg.4160

4. 12-methyl-tetra-decanoyl-ACP[acyl-carrier-protein] transferase (AIPDCOATA), EC 2.3.1.180
   12-methyl-tetra-decanoyl-ACP + CoA ⇌ acyl carrier protein + fa4coa,Anteiso-C15:0 CoA Anteisopentadecanoyl-CoA  (cytosol)
   Genes: 556258.5.peg.4160

5. 2-methylpropionyl-CoA[acyl-carrier-protein] transferase (IBCOATA), EC 2.3.1.180
   acyl carrier protein + isobutyryl-CoA(4-) ⇌ 2-methylpropionyl-ACP,isobutyryl-ACP + CoA  (cytosol)
   Genes: 556258.5.peg.4160

6. 14-methyl-pentadecanoyl-ACP[acyl-carrier-protein] transferase (IHDCOATA), EC 2.3.1.180
   14-methyl-pentadecanoyl-ACP + CoA ⇌ acyl carrier protein + fa6coa,Iso-C16:0 CoA Isohexadecanoyl-CoA  (cytosol)
   Genes: 556258.5.peg.4160

7. 15-methyl-hexa-decanoyl-ACP[acyl-carrier-protein] transferase (IHPDCOATA), EC 2.3.1.180
   15-methyl-hexa-decanoyl-ACP + CoA ⇌ acyl carrier protein + fa11coa, Iso-C17:0 CoA Isoheptadecanoyl-CoA  (cytosol)
   Genes: 556258.5.peg.4160

8. 13-methyl-tetra-decanoyl-ACP[acyl-carrier-protein] transferase (IPDCOATA), EC 2.3.1.180
   13-methyl-tetra-decanoyl-ACP + CoA ⇌ acyl carrier protein + fa3coa,Iso-C15:0 CoA Isopentadecanoyl-CoA  (cytosol)
   Genes: 556258.5.peg.4160

9. 12-methyl-tridecanoyl-ACP[acyl-carrier-protein] transferase (ITDCOATA), EC 2.3.1.180
   12-methyl-tridecanoyl-ACP + CoA ⇌ acyl carrier protein + fa1coa,Iso-C14:0 CoA Isotetradecanoyl-CoA  (cytosol)
   Genes: 556258.5.peg.4160

10. 3-methylbutanoyl-CoA[acyl-carrier-protein] transferase (IVCOATA), EC 2.3.1.180
   acyl carrier protein + Isovaleryl-CoA ⇌ 3-methylbutanoyl-ACP,isovaleryl-ACP + CoA  (cytosol)
   Genes: 556258.5.peg.4160

11. hexadecanoyl-ACP[acyl-carrier-protein] transferase (PMTCOATA), EC 2.3.1.180
   CoA + Palmitoyl-ACP (n-C16:0ACP) ⇌ acyl carrier protein + Palmitoyl-CoA (n-C16:0CoA)  (cytosol)
   Genes: 556258.5.peg.4160

12. stearyl-ACP[acyl-carrier-protein] transferase (STCOATA), EC 2.3.1.180
   CoA + Octadecanoyl-ACP (n-C18:0ACP) ⇌ acyl carrier protein + Stearoyl-CoA (n-C18:0CoA)  (cytosol)
   Genes: 556258.5.peg.4160

13. tetradecanoyl-ACP[acyl-carrier-protein] transferase (TDCOATA), EC 2.3.1.180
   CoA + Myristoyl-ACP (n-C14:0ACP) ⇌ acyl carrier protein + Tetradecanoyl-CoA (n-C14:0CoA)  (cytosol)
   Genes: 556258.5.peg.4160

14. myristoyl-1-acylglycerol-3-phosphate O-acyltransferase (ACOAAGPAT140), EC 2.3.1.51
   1-tetradecanoyl-sn-glycerol 3-phosphate + Tetradecanoyl-CoA (n-C14:0CoA) → CoA + 1,2-ditetradecanoyl-sn-glycerol 3-phosphate  (cytosol)
   Genes: 556258.5.peg.1381 or 556258.5.peg.1935

15. CDP-diacylglycerol synthetase (n-C14:0) (DASYN140), EC 2.7.7.41
   CTP + H+ + 1,2-ditetradecanoyl-sn-glycerol 3-phosphate → CDP-1,2-ditetradecanoylglycerol + Diphosphate  (cytosol)
   Genes: 556258.5.peg.1936 or 556258.5.peg.3077

16. Phosphatidylglycerol synthase (n-C14:0) (PGSA140), EC 2.7.8.5
   CDP-1,2-ditetradecanoylglycerol + Glycerol 3-phosphate → CMP + H+ + Phosphatidylglycerophosphate (ditetradecanoyl, n-C14:0)  (cytosol)
   Genes: 556258.5.peg.1937 or 556258.5.peg.2272

17. phosphatidylglycerol phosphate phosphatase (n-C14:0) (PGPP140), EC 3.1.3.27
   H2O + Phosphatidylglycerophosphate (ditetradecanoyl, n-C14:0) → Phosphatidylglycerol (ditetradecanoyl, n-C14:0) + phosphate  (cytosol)
   Genes: 556258.5.peg.2270

18. myristoyl-cardiolipin synthase (CLPNS140), EC 2.7.8.-
   2 Phosphatidylglycerol (ditetradecanoyl, n-C14:0) ⇌ cardiolipin (tetratetradecanoyl, n-C14:0) + Glycerol  (cytosol)
   Genes: 556258.5.peg.3043 or 556258.5.peg.3245

19. palmitoyl-cardiolipin synthase (CLPNS160), EC 2.7.8.-
   2 Phosphatidylglycerol (dihexadecanoyl, n-C16:0) ⇌ cardiolipin (tetrahexadecanoyl, n-C16:0) + Glycerol  (cytosol)
   Genes: 556258.5.peg.3043 or 556258.5.peg.3245

20. stearoyl-cardiolipin synthase (CLPNS180), EC 2.7.8.-
   2 Phosphatidylglycerol (dioctadecanoyl, n-C18:0) ⇌ cardiolipin (tetraoctadecanoyl, n-C18:0) + Glycerol  (cytosol)
   Genes: 556258.5.peg.3043 or 556258.5.peg.3245

21. anteisopentadecanoyl-cardiolipin synthase (CLPNSAI15), EC 2.7.8.-
   2 Phosphatidylglycerol (12-methyl-tetradecanoyl, anteiso-C15) ⇌ cardiolipin (12-methyl-tetradecanoyl, anteiso-C15) + Glycerol  (cytosol)
   Genes: 556258.5.peg.3043 or 556258.5.peg.3245

22. anteisoheptadecanoyl-cardiolipin synthase (CLPNSAI17), EC 2.7.8.-
   2 Phosphatidylglycerol (14-methyl-hexadecanoyl, anteiso-C17) ⇌ cardiolipin (14-methyl-hexadecanoyl, anteiso-C17) + Glycerol  (cytosol)
   Genes: 556258.5.peg.3043 or 556258.5.peg.3245

23. isotetradecanoyl-cardiolipin synthase (CLPNSI14), EC 2.7.8.-
   2 Phosphatidylglycerol (12-methyltridecanoyl, iso-C14) ⇌ cardiolipin (12-methyl-tridecanoyl, iso-C14) + Glycerol  (cytosol)
   Genes: 556258.5.peg.3043 or 556258.5.peg.3245

24. isopentadecanoyl-cardiolipin synthase (CLPNSI15), EC 2.7.8.-
   2 Phosphatidylglycerol (13-methyltetradecanoyl, iso-C15) ⇌ cardiolipin (13-methyl-tetradecanoyl, iso-C15) + Glycerol  (cytosol)
   Genes: 556258.5.peg.3043 or 556258.5.peg.3245

25. isohexadecanoyl-cardiolipin synthase (CLPNSI16), EC 2.7.8.-
   2 Phosphatidylglycerol (14-methylpentadecanoyl, iso-C16) ⇌ cardiolipin (14-methyl-pentadecanoyl, iso-C16) + Glycerol  (cytosol)
   Genes: 556258.5.peg.3043 or 556258.5.peg.3245

26. isoheptadecanoyl-cardiolipin synthase (CLPNSI17), EC 2.7.8.-
   2 Phosphatidylglycerol (15-methyl-hexadecanoyl, iso-C17) ⇌ cardiolipin (15-methyl-hexadecanoyl, iso-C17) + Glycerol  (cytosol)
   Genes: 556258.5.peg.3043 or 556258.5.peg.3245

27. Phosphatidylserine syntase (n-C14:0) (PSSA140), EC 2.7.8.8
   CDP-1,2-ditetradecanoylglycerol + L-serine → CMP + H+ + phosphatidylserine (ditetradecanoyl, n-C14:0)  (cytosol)
   Genes: 556258.5.peg.2672

28. Phosphatidylserine decarboxylase (n-C14:0) (PSD140), EC 4.1.1.65
   H+ + phosphatidylserine (ditetradecanoyl, n-C14:0) → CO2 + phosphatidylethanolamine (ditetradecanoyl, n-C14:0)  (cytosol)
   Genes: 556258.5.peg.2671

29. stearoyl-1-acylglycerol-3-phosphate O-acyltransferase (ACOAAGPAT180), EC 2.3.1.51
   1-octadecanoyl-sn-glycerol 3-phosphate + Stearoyl-CoA (n-C18:0CoA) → CoA + 1,2-dioctadecanoyl-sn-glycerol 3-phosphate  (cytosol)
   Genes: 556258.5.peg.1381 or 556258.5.peg.1935

30. CDP-diacylglycerol synthetase (n-C18:0) (DASYN180), EC 2.7.7.41
   CTP + H+ + 1,2-dioctadecanoyl-sn-glycerol 3-phosphate → CDP-1,2-dioctadecanoylglycerol + Diphosphate  (cytosol)
   Genes: 556258.5.peg.1936 or 556258.5.peg.3077

31. Phosphatidylglycerol synthase (n-C18:0) (PGSA180), EC 2.7.8.5
   CDP-1,2-dioctadecanoylglycerol + Glycerol 3-phosphate → CMP + H+ + Phosphatidylglycerophosphate (dioctadecanoyl, n-C18:0)  (cytosol)
   Genes: 556258.5.peg.1937 or 556258.5.peg.2272

32. phosphatidylglycerol phosphate phosphatase (n-C18:0) (PGPP180), EC 3.1.3.27
   H2O + Phosphatidylglycerophosphate (dioctadecanoyl, n-C18:0) → Phosphatidylglycerol (dioctadecanoyl, n-C18:0) + phosphate  (cytosol)
   Genes: 556258.5.peg.2270

33. Phosphatidylserine syntase (n-C18:0) (PSSA180), EC 2.7.8.8
   CDP-1,2-dioctadecanoylglycerol + L-serine → CMP + H+ + phosphatidylserine (dioctadecanoyl, n-C18:0)  (cytosol)
   Genes: 556258.5.peg.2672

34. Phosphatidylserine decarboxylase (n-C18:0) (PSD180), EC 4.1.1.65
   H+ + phosphatidylserine (dioctadecanoyl, n-C18:0) → CO2 + phosphatidylethanolamine (dioctadecanoyl, n-C18:0)  (cytosol)
   Genes: 556258.5.peg.2671

35. palmitoyl-1-acylglycerol-3-phosphate O-acyltransferase (ACOAAGPAT160), EC 2.3.1.51
   1-hexadecanoyl-sn-glycerol 3-phosphate + Palmitoyl-CoA (n-C16:0CoA) → CoA + 1,2-dihexadecanoyl-sn-glycerol 3-phosphate  (cytosol)
   Genes: 556258.5.peg.1381 or 556258.5.peg.1935

36. CDP-diacylglycerol synthetase (n-C16:0) (DASYN160), EC 2.7.7.41
   CTP + H+ + 1,2-dihexadecanoyl-sn-glycerol 3-phosphate → CDP-1,2-dihexadecanoylglycerol + Diphosphate  (cytosol)
   Genes: 556258.5.peg.1936 or 556258.5.peg.3077

37. Phosphatidylglycerol synthase (n-C16:0) (PGSA160), EC 2.7.8.5
   CDP-1,2-dihexadecanoylglycerol + Glycerol 3-phosphate → CMP + H+ + Phosphatidylglycerophosphate (dihexadecanoyl, n-C16:0)  (cytosol)
   Genes: 556258.5.peg.1937 or 556258.5.peg.2272

38. phosphatidylglycerol phosphate phosphatase (n-C16:0) (PGPP160), EC 3.1.3.27
   H2O + Phosphatidylglycerophosphate (dihexadecanoyl, n-C16:0) → Phosphatidylglycerol (dihexadecanoyl, n-C16:0) + phosphate  (cytosol)
   Genes: 556258.5.peg.2270

39. Phosphatidylserine syntase (n-C16:0) (PSSA160), EC 2.7.8.8
   CDP-1,2-dihexadecanoylglycerol + L-serine → CMP + H+ + phosphatidylserine (dihexadecanoyl, n-C16:0)  (cytosol)
   Genes: 556258.5.peg.2672

40. Phosphatidylserine decarboxylase (n-C16:0) (PSD160), EC 4.1.1.65
   H+ + phosphatidylserine (dihexadecanoyl, n-C16:0) → CO2 + phosphatidylethanolamine (dihexadecanoyl, n-C16:0)  (cytosol)
   Genes: 556258.5.peg.2671

41. isotetradecanoyl-1-acylglycerol-3-phosphate O-acyltransferase (ACOAAGPATI14), EC 2.3.1.51
   1-isotetradecanoyl-sn-glycerol 3-phosphate (12-methyl-tridecanoyl, iso-C14) + fa1coa,Iso-C14:0 CoA Isotetradecanoyl-CoA → CoA + H+ + 1,2-diisotetradecanoyl-sn-glycerol 3-phosphate (12-methyl-tridecanoyl, iso-C14)  (cytosol)
   Genes: 556258.5.peg.1381 or 556258.5.peg.1935

42. isotetradecanoyl-phosphatidate cytidylyltransferase (DASYNI14), EC 2.7.7.41
   CTP + H+ + 1,2-diisotetradecanoyl-sn-glycerol 3-phosphate (12-methyl-tridecanoyl, iso-C14) → CDP-1,2-diisotetradecanoylglycerol (12-methyl-tridecanoyl, iso-C14) + Diphosphate  (cytosol)
   Genes: 556258.5.peg.1936 or 556258.5.peg.3077

43. isotetradecanoyl-CDPdiacylglycerolsn-glycerol-3-phosphate 3-phosphatidyltransferase (PGSAI14), EC 2.7.8.5
   CDP-1,2-diisotetradecanoylglycerol (12-methyl-tridecanoyl, iso-C14) + Glycerol 3-phosphate → CMP + H+ + Phosphatidylglycerophosphate (12-methyltridecanoyl, iso-C14)  (cytosol)
   Genes: 556258.5.peg.1937 or 556258.5.peg.2272

44. isotetradecanoyl-Phosphatidylglycerophosphate phosphohydrolase (PGPPI14), EC 3.1.3.27
   H2O + Phosphatidylglycerophosphate (12-methyltridecanoyl, iso-C14) → Phosphatidylglycerol (12-methyltridecanoyl, iso-C14) + phosphate  (cytosol)
   Genes: 556258.5.peg.2270

45. isotetradecanoyl-CDPdiacylglycerol-serine O-phosphatidyltransferase (PSSAI14), EC 2.7.8.8
   CDP-1,2-diisotetradecanoylglycerol (12-methyl-tridecanoyl, iso-C14) + L-serine → CMP + H+ + Phosphatidylserine (12-methyl-tridecanoyl, iso-C14)  (cytosol)
   Genes: 556258.5.peg.2672

46. isotetradecanoyl-phosphatidylserine decarboxylase (PSDI14), EC 4.1.1.65
   H+ + Phosphatidylserine (12-methyl-tridecanoyl, iso-C14) → CO2 + Phosphatidylethanolamine (12-methyl-tridecanoyl, iso-C14)  (cytosol)
   Genes: 556258.5.peg.2671

47. isopentadecanoyl-1-acylglycerol-3-phosphate O-acyltransferase (ACOAAGPATI15), EC 2.3.1.51
   1-isopentadecanoyl-sn-glycerol 3-phosphate (13-methyl-tetradecanoyl, iso-C15) + fa3coa,Iso-C15:0 CoA Isopentadecanoyl-CoA → CoA + H+ + 1,2-diisopentadecanoyl-sn-glycerol 3-phosphate (13-methyl-tetradecanoyl, iso-C15)  (cytosol)
   Genes: 556258.5.peg.1381 or 556258.5.peg.1935

48. isopentadecanoyl-phosphatidate cytidylyltransferase (DASYNI15), EC 2.7.7.41
   CTP + H+ + 1,2-diisopentadecanoyl-sn-glycerol 3-phosphate (13-methyl-tetradecanoyl, iso-C15) → CDP-1,2-diisopentadecanoylglycerol (13-methyl-tetradecanoyl, iso-C15) + Diphosphate  (cytosol)
   Genes: 556258.5.peg.1936 or 556258.5.peg.3077

49. isopentadecanoyl-CDPdiacylglycerolsn-glycerol-3-phosphate 3-phosphatidyltransferase (PGSAI15), EC 2.7.8.5
   CDP-1,2-diisopentadecanoylglycerol (13-methyl-tetradecanoyl, iso-C15) + Glycerol 3-phosphate → CMP + H+ + Phosphatidylglycerophosphate (13-methyltetradecanoyl, iso-C15)  (cytosol)
   Genes: 556258.5.peg.1937 or 556258.5.peg.2272

50. isopentadecanoyl-Phosphatidylglycerophosphate phosphohydrolase (PGPPI15), EC 3.1.3.27
   H2O + Phosphatidylglycerophosphate (13-methyltetradecanoyl, iso-C15) → Phosphatidylglycerol (13-methyltetradecanoyl, iso-C15) + phosphate  (cytosol)
   Genes: 556258.5.peg.2270

51. isopentadecanoyl-CDPdiacylglycerol-serine O-phosphatidyltransferase (PSSAI15), EC 2.7.8.8
   CDP-1,2-diisopentadecanoylglycerol (13-methyl-tetradecanoyl, iso-C15) + L-serine → CMP + H+ + Phosphatidylserine (13-methyl-tetradecanoyl, iso-C15)  (cytosol)
   Genes: 556258.5.peg.2672

52. isopentadecanoyl-phosphatidylserine decarboxylase (PSDI15), EC 4.1.1.65
   H+ + Phosphatidylserine (13-methyl-tetradecanoyl, iso-C15) → CO2 + Phosphatidylethanolamine (13-methyl-tetradecanoyl, iso-C15)  (cytosol)
   Genes: 556258.5.peg.2671

53. isoheptadecanoyl-1-acylglycerol-3-phosphate O-acyltransferase (ACOAAGPATI17), EC 2.3.1.51
   1-isoheptadecanoyl-sn-glycerol 3-phosphate (15-methyl-hexadecanoyl, iso-C17) + fa11coa, Iso-C17:0 CoA Isoheptadecanoyl-CoA → CoA + 1,2-diisoheptadecanoyl-sn-glycerol 3-phosphate (15-methyl-hexadecanoyl, iso-C17)  (cytosol)
   Genes: 556258.5.peg.1381 or 556258.5.peg.1935

54. isoheptadecanoyl-phosphatidate cytidylyltransferase (DASYNI17), EC 2.7.7.41
   CTP + H+ + 1,2-diisoheptadecanoyl-sn-glycerol 3-phosphate (15-methyl-hexadecanoyl, iso-C17) → CDP-1,2-diisoheptadecanoylglycerol (15-methyl-hexadecanoyl, iso-C17) + Diphosphate  (cytosol)
   Genes: 556258.5.peg.1936 or 556258.5.peg.3077

55. isoheptadecanoyl-CDPdiacylglycerolsn-glycerol-3-phosphate 3-phosphatidyltransferase (PGSAI17), EC 2.7.8.5
   CDP-1,2-diisoheptadecanoylglycerol (15-methyl-hexadecanoyl, iso-C17) + Glycerol 3-phosphate → CMP + H+ + Phosphatidylglycerophosphate (15-methyl-hexadecanoyl, iso-C17)  (cytosol)
   Genes: 556258.5.peg.1937 or 556258.5.peg.2272

56. isoheptadecanoyl-Phosphatidylglycerophosphate phosphohydrolase (PGPPI17), EC 3.1.3.27
   H2O + Phosphatidylglycerophosphate (15-methyl-hexadecanoyl, iso-C17) → Phosphatidylglycerol (15-methyl-hexadecanoyl, iso-C17) + phosphate  (cytosol)
   Genes: 556258.5.peg.2270

57. isoheptadecanoyl-CDPdiacylglycerol-serine O-phosphatidyltransferase (PSSAI17), EC 2.7.8.8
   CDP-1,2-diisoheptadecanoylglycerol (15-methyl-hexadecanoyl, iso-C17) + L-serine → CMP + H+ + Phosphatidylserine (15-methyl-hexadecanoyl, iso-C17)  (cytosol)
   Genes: 556258.5.peg.2672

58. isoheptadecanoyl-phosphatidylserine decarboxylase (PSDI17), EC 4.1.1.65
   H+ + Phosphatidylserine (15-methyl-hexadecanoyl, iso-C17) → CO2 + Phosphatidylethanolamine (15-methyl-hexadecanoyl, iso-C17)  (cytosol)
   Genes: 556258.5.peg.2671

59. isohexadecanoyl-1-acylglycerol-3-phosphate O-acyltransferase (ACOAAGPATI16), EC 2.3.1.51
   1-isohexadecanoyl-sn-glycerol 3-phosphate (14-methyl-pentadecanoyl, iso-C16) + fa6coa,Iso-C16:0 CoA Isohexadecanoyl-CoA → CoA + H+ + 1,2-diisohexadecanoyl-sn-glycerol 3-phosphate (14-methyl-pentadecanoyl, iso-C16)  (cytosol)
   Genes: 556258.5.peg.1381 or 556258.5.peg.1935

60. isohexadecanoyl-phosphatidate cytidylyltransferase (DASYNI16), EC 2.7.7.41
   CTP + H+ + 1,2-diisohexadecanoyl-sn-glycerol 3-phosphate (14-methyl-pentadecanoyl, iso-C16) → CDP-1,2-diisohexadecanoylglycerol (14-methyl-pentadecanoyl, iso-C16) + Diphosphate  (cytosol)
   Genes: 556258.5.peg.1936 or 556258.5.peg.3077

61. isohexadecanoyl-CDPdiacylglycerolsn-glycerol-3-phosphate 3-phosphatidyltransferase (PGSAI16), EC 2.7.8.5
   CDP-1,2-diisohexadecanoylglycerol (14-methyl-pentadecanoyl, iso-C16) + Glycerol 3-phosphate → CMP + H+ + Phosphatidylglycerophosphate (14-methylpentadecanoyl, iso-C16)  (cytosol)
   Genes: 556258.5.peg.1937 or 556258.5.peg.2272

62. isohexadecanoyl-Phosphatidylglycerophosphate phosphohydrolase (PGPPI16), EC 3.1.3.27
   H2O + Phosphatidylglycerophosphate (14-methylpentadecanoyl, iso-C16) → Phosphatidylglycerol (14-methylpentadecanoyl, iso-C16) + phosphate  (cytosol)
   Genes: 556258.5.peg.2270

63. isohexadecanoyl-CDPdiacylglycerol-serine O-phosphatidyltransferase (PSSAI16), EC 2.7.8.8
   CDP-1,2-diisohexadecanoylglycerol (14-methyl-pentadecanoyl, iso-C16) + L-serine → CMP + H+ + Phosphatidylserine (14-methyl-pentadecanoyl, iso-C16)  (cytosol)
   Genes: 556258.5.peg.2672

64. isohexadecanoyl-phosphatidylserine decarboxylase (PSDI16), EC 4.1.1.65
   H+ + Phosphatidylserine (14-methyl-pentadecanoyl, iso-C16) → CO2 + Phosphatidylethanolamine (14-methyl-pentadecanoyl, iso-C16)  (cytosol)
   Genes: 556258.5.peg.2671

65. anteisopentadecanoyl-1-acylglycerol-3-phosphate O-acyltransferase (ACOAAGPATAI15), EC 2.3.1.51
   1-anteisopentadecanoyl-sn-glycerol 3-phosphate (12-methyl-tetradecanoyl, anteiso-C15) + fa4coa,Anteiso-C15:0 CoA Anteisopentadecanoyl-CoA → CoA + H+ + 1,2-dianteisopentadecanoyl-sn-glycerol 3-phosphate (12-methyl-tetradecanoyl, anteiso-C15)  (cytosol)
   Genes: 556258.5.peg.1381 or 556258.5.peg.1935

66. anteisopentadecanoyl-phosphatidate cytidylyltransferase (DASYNAI15), EC 2.7.7.41
   CTP + H+ + 1,2-dianteisopentadecanoyl-sn-glycerol 3-phosphate (12-methyl-tetradecanoyl, anteiso-C15) → CDP-1,2-dianteisopentadecanoylglycerol (12-methyl-tetradecanoyl, anteiso-C15) + Diphosphate  (cytosol)
   Genes: 556258.5.peg.1936 or 556258.5.peg.3077

67. anteisopentadecanoyl-CDPdiacylglycerolsn-glycerol-3-phosphate 3-phosphatidyltransferase (PGSAAI15), EC 2.7.8.5
   CDP-1,2-dianteisopentadecanoylglycerol (12-methyl-tetradecanoyl, anteiso-C15) + Glycerol 3-phosphate → CMP + H+ + Phosphatidylglycerophosphate (12-methyl-tetradecanoyl, anteiso-C15)  (cytosol)
   Genes: 556258.5.peg.1937 or 556258.5.peg.2272

68. anteisopentadecanoyl-Phosphatidylglycerophosphate phosphohydrolase (PGPPAI15), EC 3.1.3.27
   H2O + Phosphatidylglycerophosphate (12-methyl-tetradecanoyl, anteiso-C15) → Phosphatidylglycerol (12-methyl-tetradecanoyl, anteiso-C15) + phosphate  (cytosol)
   Genes: 556258.5.peg.2270

69. anteisopentadecanoyl-CDPdiacylglycerol-serine O-phosphatidyltransferase (PSSAAI15), EC 2.7.8.8
   CDP-1,2-dianteisopentadecanoylglycerol (12-methyl-tetradecanoyl, anteiso-C15) + L-serine → CMP + H+ + Phosphatidylserine (12-methyl-tetradecanoyl, anteiso-C15)  (cytosol)
   Genes: 556258.5.peg.2672

70. anteisopentadecanoyl-phosphatidylserine decarboxylase (PSDAI15), EC 4.1.1.65
   H+ + Phosphatidylserine (12-methyl-tetradecanoyl, anteiso-C15) → CO2 + Phosphatidylethanolamine (12-methyl-tetradecanoyl, anteiso-C15)  (cytosol)
   Genes: 556258.5.peg.2671

71. anteisoheptadecanoyl-1-acylglycerol-3-phosphate O-acyltransferase (ACOAAGPATAI17), EC 2.3.1.51
   1-anteisoheptadecanoyl-sn-glycerol 3-phosphate (14-methyl-hexadecanoyl, anteiso-C17) + fa12coa,Anteiso-C17:0 CoA Anteisoheptadecanoyl-CoA → CoA + 1,2-dianteisoheptadecanoyl-sn-glycerol 3-phosphate (14-methyl-hexadecanoyl, anteiso-C17)  (cytosol)
   Genes: 556258.5.peg.1381 or 556258.5.peg.1935

72. anteisoheptadecanoyl-phosphatidate cytidylyltransferase (DASYNAI17), EC 2.7.7.41
   CTP + H+ + 1,2-dianteisoheptadecanoyl-sn-glycerol 3-phosphate (14-methyl-hexadecanoyl, anteiso-C17) → CDP-1,2-dianteisoheptadecanoylglycerol (14-methyl-hexadecanoyl, anteiso-C17) + Diphosphate  (cytosol)
   Genes: 556258.5.peg.1936 or 556258.5.peg.3077

73. anteisoheptadecanoyl-CDPdiacylglycerolsn-glycerol-3-phosphate 3-phosphatidyltransferase (PGSAAI17), EC 2.7.8.5
   CDP-1,2-dianteisoheptadecanoylglycerol (14-methyl-hexadecanoyl, anteiso-C17) + Glycerol 3-phosphate → CMP + H+ + Phosphatidylglycerophosphate (14-methyl-hexadecanoyl, anteiso-C17)  (cytosol)
   Genes: 556258.5.peg.1937 or 556258.5.peg.2272

74. anteisoheptadecanoyl-Phosphatidylglycerophosphate phosphohydrolase (PGPPAI17), EC 3.1.3.27
   H2O + Phosphatidylglycerophosphate (14-methyl-hexadecanoyl, anteiso-C17) → Phosphatidylglycerol (14-methyl-hexadecanoyl, anteiso-C17) + phosphate  (cytosol)
   Genes: 556258.5.peg.2270

75. anteisoheptadecanoyl-CDPdiacylglycerol-serine O-phosphatidyltransferase (PSSAAI17), EC 2.7.8.8
   CDP-1,2-dianteisoheptadecanoylglycerol (14-methyl-hexadecanoyl, anteiso-C17) + L-serine → CMP + H+ + Phosphatidylserine (14-methyl-hexadecanoyl, anteiso-C17)  (cytosol)
   Genes: 556258.5.peg.2672

76. anteisoheptadecanoyl-phosphatidylserine decarboxylase (PSDAI17), EC 4.1.1.65
   H+ + Phosphatidylserine (14-methyl-hexadecanoyl, anteiso-C17) → CO2 + Phosphatidylethanolamine (14-methyl-hexadecanoyl, anteiso-C17)  (cytosol)
   Genes: 556258.5.peg.2671

77. CDP-diacylglycerol synthetase (n-C12:0) (DASYN120), EC 2.7.7.41
   CTP + H+ + 1,2-didodecanoyl-sn-glycerol 3-phosphate → CDP-1,2-didodecanoylglycerol + Diphosphate  (cytosol)
   Genes: 556258.5.peg.1936 or 556258.5.peg.3077

78. Phosphatidylglycerol synthase (n-C12:0) (PGSA120), EC 2.7.8.5
   CDP-1,2-didodecanoylglycerol + Glycerol 3-phosphate → CMP + H+ + Phosphatidylglycerophosphate (didodecanoyl, n-C12:0)  (cytosol)
   Genes: 556258.5.peg.1937 or 556258.5.peg.2272

79. phosphatidylglycerol phosphate phosphatase (n-C14:0) (PGPP120), EC 3.1.3.27
   H2O + Phosphatidylglycerophosphate (didodecanoyl, n-C12:0) → Phosphatidylglycerol (didodecanoyl, n-C12:0) + phosphate  (cytosol)
   Genes: 556258.5.peg.2270

80. Phosphatidylserine syntase (n-C12:0) (PSSA120), EC 2.7.8.8
   CDP-1,2-didodecanoylglycerol + L-serine → CMP + H+ + phosphatidylserine (didodecanoyl, n-C12:0)  (cytosol)
   Genes: 556258.5.peg.2672

81. Phosphatidylserine decarboxylase (n-C12:0) (PSD120), EC 4.1.1.65
   H+ + phosphatidylserine (didodecanoyl, n-C12:0) → CO2 + phosphatidylethanolamine (didodecanoyl, n-C12:0)  (cytosol)
   Genes: 556258.5.peg.2671

82. 1-tetradecanoyl-sn-glycerol 3-phosphate O-acyltransferase (n-C14:0) (AGPAT140), EC 2.3.1.51
   1-tetradecanoyl-sn-glycerol 3-phosphate + Myristoyl-ACP (n-C14:0ACP) → acyl carrier protein + 1,2-ditetradecanoyl-sn-glycerol 3-phosphate  (cytosol)
   Genes: 556258.5.peg.1381 or 556258.5.peg.1935

83. 1-tetradec-7-enoyl-sn-glycerol 3-phosphate O-acyltransferase (n-C14:1) (AGPAT141), EC 2.3.1.51
   1-tetradec-7-enoyl-sn-glycerol 3-phosphate + cis-tetradec-7-enoyl-[acyl-carrier protein] (n-C14:1) → acyl carrier protein + 1,2-ditetradec-7-enoyl-sn-glycerol 3-phosphate  (cytosol)
   Genes: 556258.5.peg.1381 or 556258.5.peg.1935

84. CDP-diacylglycerol synthetase (n-C14:1) (DASYN141), EC 2.7.7.41
   CTP + H+ + 1,2-ditetradec-7-enoyl-sn-glycerol 3-phosphate → CDP-1,2-ditetradec-7-enoylglycerol + Diphosphate  (cytosol)
   Genes: 556258.5.peg.1936 or 556258.5.peg.3077

85. Phosphatidylglycerol synthase (n-C14:1) (PGSA141), EC 2.7.8.5
   CDP-1,2-ditetradec-7-enoylglycerol + Glycerol 3-phosphate → CMP + H+ + Phosphatidylglycerophosphate (ditetradec-7-enoyl, n-C14:1)  (cytosol)
   Genes: 556258.5.peg.1937 or 556258.5.peg.2272

86. phosphatidylglycerol phosphate phosphatase (n-C14:1) (PGPP141), EC 3.1.3.27
   H2O + Phosphatidylglycerophosphate (ditetradec-7-enoyl, n-C14:1) → Phosphatidylglycerol (ditetradec-7-enoyl, n-C14:1) + phosphate  (cytosol)
   Genes: 556258.5.peg.2270

87. Phosphatidylserine syntase (n-C14:1) (PSSA141), EC 2.7.8.8
   CDP-1,2-ditetradec-7-enoylglycerol + L-serine → CMP + H+ + phosphatidylserine (ditetradec-7-enoyl, n-C14:1)  (cytosol)
   Genes: 556258.5.peg.2672

88. Phosphatidylserine decarboxylase (n-C14:1) (PSD141), EC 4.1.1.65
   H+ + phosphatidylserine (ditetradec-7-enoyl, n-C14:1) → CO2 + phosphatidylethanolamine (ditetradec-7-enoyl, n-C14:1)  (cytosol)
   Genes: 556258.5.peg.2671

89. 1-hexadecanoyl-sn-glycerol 3-phosphate O-acyltransferase (n-C16:0) (AGPAT160), EC 2.3.1.51
   1-hexadecanoyl-sn-glycerol 3-phosphate + Palmitoyl-ACP (n-C16:0ACP) → acyl carrier protein + 1,2-dihexadecanoyl-sn-glycerol 3-phosphate  (cytosol)
   Genes: 556258.5.peg.1381 or 556258.5.peg.1935

90. 1-hexadec-7-enoyl-sn-glycerol 3-phosphate O-acyltransferase (n-C16:1) (AGPAT161), EC 2.3.1.51
   1-hexadec-9-enoyl-sn-glycerol 3-phosphate + cis-hexadec-9-enoyl-[acyl-carrier protein] (n-C16:1) → acyl carrier protein + 1,2-dihexadec-9-enoyl-sn-glycerol 3-phosphate  (cytosol)
   Genes: 556258.5.peg.1381 or 556258.5.peg.1935

91. CDP-diacylglycerol synthetase (n-C16:1) (DASYN161), EC 2.7.7.41
   CTP + H+ + 1,2-dihexadec-9-enoyl-sn-glycerol 3-phosphate → CDP-1,2-dihexadec-9-enoylglycerol + Diphosphate  (cytosol)
   Genes: 556258.5.peg.1936 or 556258.5.peg.3077

92. Phosphatidylglycerol synthase (n-C16:1) (PGSA161), EC 2.7.8.5
   CDP-1,2-dihexadec-9-enoylglycerol + Glycerol 3-phosphate → CMP + H+ + Phosphatidylglycerophosphate (dihexadec-9-enoyl, n-C16:1)  (cytosol)
   Genes: 556258.5.peg.1937 or 556258.5.peg.2272

93. phosphatidylglycerol phosphate phosphatase (n-C16:1) (PGPP161), EC 3.1.3.27
   H2O + Phosphatidylglycerophosphate (dihexadec-9-enoyl, n-C16:1) → Phosphatidylglycerol (dihexadec-9-enoyl, n-C16:1) + phosphate  (cytosol)
   Genes: 556258.5.peg.2270

94. Phosphatidylserine syntase (n-C16:1) (PSSA161), EC 2.7.8.8
   CDP-1,2-dihexadec-9-enoylglycerol + L-serine → CMP + H+ + phosphatidylserine (dihexadec-9-enoyl, n-C16:1)  (cytosol)
   Genes: 556258.5.peg.2672

95. Phosphatidylserine decarboxylase (n-C16:1) (PSD161), EC 4.1.1.65
   H+ + phosphatidylserine (dihexadec-9-enoyl, n-C16:1) → CO2 + phosphatidylethanolamine (dihexadec-9enoyl, n-C16:1)  (cytosol)
   Genes: 556258.5.peg.2671

96. 1-octadecanoyl-sn-glycerol 3-phosphate O-acyltransferase (n-C18:0) (AGPAT180), EC 2.3.1.51
   1-octadecanoyl-sn-glycerol 3-phosphate + Octadecanoyl-ACP (n-C18:0ACP) → acyl carrier protein + 1,2-dioctadecanoyl-sn-glycerol 3-phosphate  (cytosol)
   Genes: 556258.5.peg.1381 or 556258.5.peg.1935

97. 1-octadec-7-enoyl-sn-glycerol 3-phosphate O-acyltransferase (n-C18:1) (AGPAT181), EC 2.3.1.51
   1-octadec-11-enoyl-sn-glycerol 3-phosphate + cis-octadec-11-enoyl-[acyl-carrier protein] (n-C18:1) → acyl carrier protein + 1,2-dioctadec-11-enoyl-sn-glycerol 3-phosphate  (cytosol)
   Genes: 556258.5.peg.1381 or 556258.5.peg.1935

98. CDP-diacylglycerol synthetase (n-C18:1) (DASYN181), EC 2.7.7.41
   CTP + H+ + 1,2-dioctadec-11-enoyl-sn-glycerol 3-phosphate → CDP-1,2-dioctadec-11-enoylglycerol + Diphosphate  (cytosol)
   Genes: 556258.5.peg.1936 or 556258.5.peg.3077

99. Phosphatidylglycerol synthase (n-C18:1) (PGSA181), EC 2.7.8.5
   CDP-1,2-dioctadec-11-enoylglycerol + Glycerol 3-phosphate → CMP + H+ + Phosphatidylglycerophosphate (dioctadec-11-enoyl, n-C18:1)  (cytosol)
   Genes: 556258.5.peg.1937 or 556258.5.peg.2272

100. phosphatidylglycerol phosphate phosphatase (n-C18:1) (PGPP181), EC 3.1.3.27
   H2O + Phosphatidylglycerophosphate (dioctadec-11-enoyl, n-C18:1) → Phosphatidylglycerol (dioctadec-11-enoyl, n-C18:1) + phosphate  (cytosol)
   Genes: 556258.5.peg.2270

101. Phosphatidylserine syntase (n-C18:1) (PSSA181), EC 2.7.8.8
   CDP-1,2-dioctadec-11-enoylglycerol + L-serine → CMP + H+ + phosphatidylserine (dioctadec-11-enoyl, n-C18:1)  (cytosol)
   Genes: 556258.5.peg.2672

102. Phosphatidylserine decarboxylase (n-C18:1) (PSD181), EC 4.1.1.65
   H+ + phosphatidylserine (dioctadec-11-enoyl, n-C18:1) → CO2 + phosphatidylethanolamine (dioctadec-11-enoyl, n-C18:1)  (cytosol)
   Genes: 556258.5.peg.2671

103. 6-carboxyhexanoate-CoA ligase (CHCOAL), EC 6.2.1.14
   ATP + CoA + Pimelate → AMP + Pimeloyl-CoA + Diphosphate  (cytosol)

104. Glycerophosphodiester Phosphodiesterase (Glycerophosphocholine) (GPDDA1), EC 3.1.4.2, 3.1.4.46
   sn-Glycero-3-phosphocholine + H2O → Choline + Glycerol 3-phosphate + H+  (cytosol)
   Genes: 556258.5.peg.1611 or 556258.5.peg.182 or 556258.5.peg.2045 or 556258.5.peg.3719 or 556258.5.peg.4318 or (556258.5.peg.4327 and 556258.5.peg.4328) or 556258.5.peg.720 or 556258.5.peg.726

105. Glycerol-3-Phosphate Dehydrogenase (NAD) (G3PD1), EC 1.1.1.94
   Glycerol 3-phosphate + NAD+ ⇌ Dihydroxyacetone phosphate + H+ + NADH  (cytosol)
   Genes: 556258.5.peg.2565

106. Alkaline Phosphatase (ALKP), EC 3.1.3.1
   Dihydroxyacetone phosphate + H2O → glycerone + phosphate  (cytosol)
   Genes: 556258.5.peg.1864 or 556258.5.peg.2185 or (556258.5.peg.3012 and 556258.5.peg.3013) or 556258.5.peg.353

107. glycerol-3-phosphate dehydrogenase (NADP) (G3PD2), EC 1.1.1.94
   Glycerol 3-phosphate + NADP+ → Dihydroxyacetone phosphate + H+ + NADPH  (cytosol)
   Genes: 556258.5.peg.2565

108. Glycerophosphodiester phosphodiesterase (Glycerophosphoethanolamine) (GPDDA2), EC 3.1.4.46
   sn-Glycero-3-phosphoethanolamine + H2O → Ethanolamine + Glycerol 3-phosphate + H+  (cytosol)
   Genes: 556258.5.peg.1611 or 556258.5.peg.182 or 556258.5.peg.2045 or 556258.5.peg.3719 or 556258.5.peg.4318 or (556258.5.peg.4327 and 556258.5.peg.4328) or 556258.5.peg.720 or 556258.5.peg.726

109. Glycerophosphodiester phosphodiesterase (Glycerophosphoglycerol) (GPDDA4), EC 3.1.4.46
   Glycerophosphoglycerol + H2O → Glycerol 3-phosphate + Glycerol + H+  (cytosol)
   Genes: 556258.5.peg.1611 or 556258.5.peg.182 or 556258.5.peg.2045 or 556258.5.peg.3719 or 556258.5.peg.4318 or (556258.5.peg.4327 and 556258.5.peg.4328) or 556258.5.peg.720 or 556258.5.peg.726

Genes: 556258.5.peg.4160, 556258.5.peg.1381, 556258.5.peg.1935, 556258.5.peg.1864, 556258.5.peg.2185, 556258.5.peg.3012, 556258.5.peg.3013, 556258.5.peg.353, 556258.5.peg.3043, 556258.5.peg.3245, 556258.5.peg.1936, 556258.5.peg.3077, 556258.5.peg.2565, 556258.5.peg.1611, 556258.5.peg.182, 556258.5.peg.2045, 556258.5.peg.3719, 556258.5.peg.4318, 556258.5.peg.4327, 556258.5.peg.4328, 556258.5.peg.720, 556258.5.peg.726, 556258.5.peg.2270, 556258.5.peg.1937, 556258.5.peg.2272, 556258.5.peg.2671, 556258.5.peg.2672